Path2Models BMID000000140351: Lipopolysaccharide biosynthesis
Organism: Rhodothermus marinus (strain ATCC 43812 / DSM 4252 / R-10)
1 reaction and 1 gene.
The model assigns no subsystems; reactions are grouped by the KEGG pathway of their KEGG reaction, so a group may be only a fragment of its pathway. Arrows are two-way because the pipeline did not curate directions.

1. UDP-2,3-bis[(3R)-3-hydroxymyristoyl]-alpha-D-glucosamine 2,3-bis[(3R)-3-hydroxymyristoyl]-beta-D-glucosaminyl 1-phosphate phosphohydrolase, EC 3.6.1.54
   2 H(+) + lipid X(2-) + UMP(2-) ⇌ UDP-2,3-bis(3-hydroxytetradecanoyl)-D-glucosamine(2-) + H2O  (intracellular)
   Genes: Rmar_0275